One subsystem of 2702.173 (emmamglass/bacterialvaginosis_interactions), a genome-scale metabolic model of Gardnerella vaginalis: 14 reactions and 9 genes.
The model file names no subsystems; reactions are grouped by the subsystem or pathway that their identifiers have in BiGG, VMH, KEGG or MetaCyc, so a group may be only a fragment of its pathway.
Gene identifiers with a prefix, such as lpil:LIP_0154, appear to be sequence matches in KEGG and can belong to other species.

reaction | equation | compartment | EC | gene rule | PMID
5-Formyltetrahydrofolate Cyclo-Ligase | 5-Formyltetrahydrofolate + ATP → ADP + Phosphate + 5-10-Methenyltetrahydrofolate | cytosol | 6.3.3.2 | lpil:LIP_0154 | -
Methenyltetrahydrofolate Cyclohydrolase | 10-Formyltetrahydrofolate + H+ ⇌ H2O + 5-10-Methenyltetrahydrofolate | cytosol | 3.5.4.9 | gva:HMPREF0424_0600 | -
Methylenetetrahydrofolate Dehydrogenase (Nadp+) | NADPH + 5-10-Methenyltetrahydrofolate ⇌ 5-10-Methylenetetrahydrofolate + NADP | cytosol | 1.5.1.5 | gva:HMPREF0424_0600 | -
5-Methyltetrahydrofolate:Nad+ Oxidoreductase | NADH + H+ + 5-10-Methylenetetrahydrofolate ⇌ NAD + 5-Methyltetrahydrofolate | cytosol | 1.5.1.20 | gva:HMPREF0424_0933 | -
5,10-methylenetetrahydrofolate reductase (FADH)-(NADP) | NADPH + H+ + 5-10-Methylenetetrahydrofolate ⇌ NADP + 5-Methyltetrahydrofolate | cytosol | 1.5.1.20 | gva:HMPREF0424_0933 | -
N2-Formyl-N1-(5-phospho-D-ribosyl)glycinamide formyltransferase | 2 H+ + Tetrahydrofolate + N-Formyl-GAR ⇌ H2O + 5-10-Methenyltetrahydrofolate + GAR | cytosol | 2.1.2.2 | gva:HMPREF0424_1029 | -
10-Formyltetrahydrofolate:L-methionyl-tRNA N-formyltransferase | L-Methionyl-tRNA + 10-Formyltetrahydrofolate ⇌ N-Formylmethionyl-tRNA + H+ + Tetrahydrofolate | cytosol | 2.1.2.9 | gva:HMPREF0424_0899 or thep:DYI95_004580 or tmr:Tmar_0918 | -
Formate--Tetrahydrofolate Ligase | ATP + Formate + Tetrahydrofolate ⇌ ADP + Phosphate + 10-Formyltetrahydrofolate | cytosol | 6.3.4.3 | gva:HMPREF0424_1261 | -
5,6,7,8-Tetrahydrofolate:Nadp+ Oxidoreductase | Folate + 2 NADPH + 2 H+ ⇌ 2 NADP + Tetrahydrofolate | cytosol | 1.5.1.3 | gva:HMPREF0424_0405 | -
5,6,7,8-tetrahydrofolate:NADP+ oxidoreductase | NADP + Tetrahydrofolate ⇌ NADPH + H+ + Dihydrofolate | cytosol | 1.5.1.3 | gva:HMPREF0424_0405 | -
Dihydrofolate:NAD+ oxidoreductase | NAD + Dihydrofolate ⇌ NADH + H+ + Folate | cytosol | 1.5.1.3 | gva:HMPREF0424_0405 | -
5,6,7,8-Tetrahydrofolate:NAD+ oxidoreductase | 2 NAD + Tetrahydrofolate ⇌ 2 NADH + 2 H+ + Folate | cytosol | 1.5.1.3 | gva:HMPREF0424_0405 | -
Dihydrofolate:NADP+ oxidoreductase | NADP + Dihydrofolate ⇌ NADPH + H+ + Folate | cytosol | 1.5.1.3 | gva:HMPREF0424_0405 | -
5,6,7,8-Tetrahydrofolate:NAD+ oxidoreductase | NADH + H+ + Dihydrofolate ⇌ NAD + Tetrahydrofolate | cytosol | 1.5.1.3 | gva:HMPREF0424_0405 | -

Genes: gva:HMPREF0424_0600, gva:HMPREF0424_0933, gva:HMPREF0424_0899, thep:DYI95_004580, tmr:Tmar_0918, gva:HMPREF0424_1261, gva:HMPREF0424_1029, gva:HMPREF0424_0405, lpil:LIP_0154

Subsystem: One carbon pool by folate